Organism: Homo sapiens
Category: Metabolite Pathway / Metabolic

Summary
A triglyceride (TG, triacylglycerol, TAG, or triacylglyceride) is an ester derived from glycerol and three fatty acids. Triglycerides are the main constituents of body fat in humans and other animals, as well as vegetable fat. They are also present in the blood to enable the bidirectional transference of adipose fat and blood glucose from the liver, and are a major component of human skin oils. (Wikipedia) De novo biosynthesis of triglycerides is also known as the phosphatidic acid pathway, and it is mainly associated with the liver and adipose tissue. All membrane-localized enzymes are coloured dark green in the image. First, dihydroxyacetone phosphate (or glycerone phosphate) from glycolysis is used by the cytosolic enzyme glycerol-3-phosphate dehydrogenase [NAD(+)] to synthesize sn-glycerol 3-phosphate. Second, the mitochondrial outer membrane enzyme glycerol-3-phosphate acyltransferase esterifies an acyl-group to the sn-1 position of sn-glycerol 3-phosphate to form 1-acyl-sn-glycerol 3-phosphate (lysophosphatidic acid or LPA). The next three steps are localized to the endoplasmic reticulum membrane. The enzyme 1-acyl-sn-glycerol-3-phosphate acyltransferase converts LPA into phosphatidic acid (1,2-diacyl-sn-glycerol 3-phosphate) by esterifying an acyl-group to the sn-2 position of the glycerol backbone. Next, magnesium-dependent phosphatidate phosphatase catalyzes the conversion of phosphatidic acid into diacylglycerol. Last, the enzyme diacylglycerol O-acyltransferase synthesizes triacylglycerol from diacylglycerol and a fatty acyl-CoA.

Reactions
1. NADH + Dihydroxyacetone phosphate + Hydrogen Ion => NAD + Glycerol 3-phosphate; catalysed by Glycerol-3-phosphate dehydrogenase [NAD(+)], cytoplasmic (GPD1)
2. Tetradecanoyl-CoA + Glycerol 3-phosphate => Coenzyme A + LPA(14:0/0:0); catalysed by Glycerol-3-phosphate acyltransferase 1, mitochondrial (GPAM)
3. LPA(14:0/0:0) + Meadoyl-CoA => Coenzyme A + PA(14:0/20:3(5Z,8Z,11Z)); catalysed by 1-acyl-sn-glycerol-3-phosphate acyltransferase alpha (AGPAT1)
4. Water + PA(14:0/20:3(5Z,8Z,11Z)) => DG(14:0/20:3(5Z,8Z,11Z)/0:0) + Phosphate; catalysed by Phosphatidate phosphatase LPIN1 (LPIN1)
5. Palmityl-CoA + DG(14:0/20:3(5Z,8Z,11Z)/0:0) => Coenzyme A + TG(14:0/20:3(5Z,8Z,11Z)/16:0); catalysed by Diacylglycerol O-acyltransferase 1 (DGAT1)

Linked pathways
Glycolysis via Dihydroxyacetone phosphate

Proteins
Glycerol-3-phosphate acyltransferase 1, mitochondrial (GPAM, Q9HCL2); Glycerol-3-phosphate dehydrogenase [NAD(+)], cytoplasmic (GPD1, P21695); 1-acyl-sn-glycerol-3-phosphate acyltransferase alpha (AGPAT1, Q99943); Diacylglycerol O-acyltransferase 1 (DGAT1, O75907); Phosphatidate phosphatase LPIN1 (LPIN1, Q14693)

Metabolites
Coenzyme A; DG(14:0/20:3(5Z,8Z,11Z)/0:0); Dihydroxyacetone phosphate; Glycerol 3-phosphate; Hydrogen Ion; LPA(14:0/0:0); Meadoyl-CoA; NAD; NADH; PA(14:0/20:3(5Z,8Z,11Z)); Palmityl-CoA; Phosphate; TG(14:0/20:3(5Z,8Z,11Z)/16:0); Tetradecanoyl-CoA; Water

References
PMID 18238778, PMID 21873652, PMID 16214399, PMID 8944226, PMID 24549054, PMID 7772607, PMID 14702039, PMID 17974005

Pathway: De Novo Triacylglycerol Biosynthesis TG(14:0/20:3(5Z,8Z,11Z)/16:0) (SMP0016520, PW017395)